One subsystem of lane122s000533_bin.10.p (franciscozorrilla/soil_auxo), a genome-scale metabolic model of an organism or community that the file does not name: 23 reactions and 15 genes.
The model file names no subsystems; reactions are grouped by the subsystem or pathway that their identifiers have in BiGG, VMH, KEGG or MetaCyc, so a group may be only a fragment of its pathway.

reaction | equation | compartment | EC | gene rule | PMID
Aminobutyraldehyde dehydrogenase | 4-Aminobutanal + H2O + NAD+ => 4-Aminobutanoate + 2 H+ + NADH | cytosol | 1.2.1.-, 1.2.1.19, 1.2.1.3 | NODE_2_length_928667_cov_181_761190_134 or NODE_2_length_928667_cov_181_761190_757 | -
4-aminobutyrate transaminase | 4-Aminobutanoate + 2-Oxoglutarate => L-Glutamate + Succinic semialdehyde | cytosol | 2.6.1.19 | NODE_5_length_225508_cov_195_853064_172 | -
N-acetylglutamate synthase | Acetyl-CoA + L-Glutamate => N-Acetyl-L-glutamate + CoA + H+ | cytosol | 2.3.1.1 | NODE_5_length_225508_cov_195_853064_8 | -
Acetylornithine transaminase | N2-Acetyl-L-ornithine + 2-Oxoglutarate <=> N-Acetyl-L-glutamate 5-semialdehyde + L-Glutamate | cytosol | 2.6.1.11 | NODE_5_length_225508_cov_195_853064_172 | -
N-acetylornithine deacetylase | N-Acetyl-L-glutamate 5-semialdehyde + H2O => Acetate + L-Glutamate 5-semialdehyde | cytosol | - | NODE_1_length_1213536_cov_153_180221_847 | -
L-glutamate 5-semialdehyde dehydratase (spontaneous) | L-Glutamate 5-semialdehyde => 1-Pyrroline-5-carboxylate + H2O + H+ | cytosol | - | none (spontaneous) | -
1-pyrroline-5-carboxylate dehydrogenase | 1-Pyrroline-5-carboxylate + 2 H2O + NAD+ => L-Glutamate + H+ + NADH | cytosol | 1.2.1.88, 1.5.1.12 | NODE_7_length_113507_cov_229_418593_81 | -
Glutamate 5-kinase | ATP + L-Glutamate => ADP + L-Glutamate 5-phosphate | cytosol | 2.7.2.11 | - | -
Glutamate-5-semialdehyde dehydrogenase | L-Glutamate 5-phosphate + H+ + NADPH => L-Glutamate 5-semialdehyde + NADP+ + Phosphate | cytosol | 1.2.1.41 | NODE_1_length_1213536_cov_153_180221_547 | -
Pyrroline-5-carboxylate reductase | 1-Pyrroline-5-carboxylate + 2 H+ + NADPH => NADP+ + L-Proline | cytosol | 1.5.1.2 | NODE_2_length_928667_cov_181_761190_807 | -
Proline dehydrogenase | FAD + L-Proline => 1-Pyrroline-5-carboxylate + FADH2 + H+ | cytosol | 1.5.-.-, 1.5.99.8 | NODE_7_length_113507_cov_229_418593_81 | -
Pyrroline-5-carboxylate reductase(nadh) | 1-Pyrroline-5-carboxylate + 2 H+ + NADH => NAD+ + L-Proline | cytosol | 1.5.1.2, 1.5.99.8 | NODE_2_length_928667_cov_181_761190_807 | -
Ornithine cyclodeaminase | Ornithine <=> Ammonium + L-Proline | cytosol | 4.3.1.12 | - | -
Succinate-semialdehyde dehydrogenase (NAD) | H2O + NAD+ + Succinic semialdehyde => 2 H+ + NADH + Succinate | cytosol | 1.2.1.16, 1.2.1.24 | NODE_2_length_928667_cov_181_761190_758 or NODE_3_length_481257_cov_229_487344_208 | -
Succinate-semialdehyde dehydrogenase (NADP) | H2O + NADP+ + Succinic semialdehyde => 2 H+ + NADPH + Succinate | cytosol | 1.2.1.16, 1.2.1.79 | NODE_2_length_928667_cov_181_761190_758 | -
Acetylornithine deacetylase | N2-Acetyl-L-ornithine + H2O => Acetate + Ornithine | cytosol | 3.5.1.14, 3.5.1.16 | NODE_1_length_1213536_cov_153_180221_847 | -
Aminopeptidase (pro-gly) | H2O + L-Prolinylglycine => Glycine + L-Proline | cytosol | - | NODE_1_length_1213536_cov_153_180221_660 or NODE_2_length_928667_cov_181_761190_509 | -
Carbamoyl-phosphate synthase (glutamine-hydrolysing) | 2 ATP + L-Glutamine + H2O + Bicarbonate => 2 ADP + Carbamoyl phosphate + L-Glutamate + 2 H+ + Phosphate | cytosol | 6.3.5.5 | NODE_1_length_1213536_cov_153_180221_373 or NODE_1_length_1213536_cov_153_180221_748 | -
Trans-4-Hydroxy-L-proline:NAD+ 5-oxidoreductase Arginine and proline metabolism EC:1.5.1.2 | Trans 4 Hydroxy L proline + NAD+ <=> L 1 Pyrroline 3 hydroxy 5 carboxylate + 2 H+ + NADH | cytosol | 1.5.1.12, 1.5.1.2 | NODE_7_length_113507_cov_229_418593_81 | -
L-1-pyrroline-3-hydroxy-5-carboxylate dehydrogenase | L 1 Pyrroline 3 hydroxy 5 carboxylate + 2 H2O + NAD+ => L erythro 4 Hydroxyglutamate + H+ + NADH | cytosol | 1.2.1.88, 1.5.1.12 | NODE_7_length_113507_cov_229_418593_81 | -
L erythro 4 Hydroxyglutamate2 oxoglutarate aminotransferase | 2-Oxoglutarate + L erythro 4 Hydroxyglutamate => 4 Hydroxy 2 oxoglutarate + L-Glutamate | cytosol | 2.6.1.23 | NODE_2_length_928667_cov_181_761190_703 | -
Argininosuccinate synthase | L-Aspartate + ATP + L-Citrulline => AMP + N(omega)-(L-Arginino)succinate + H+ + Diphosphate | cytosol | 6.3.4.5 | - | -
Argininosuccinate lyase | N(omega)-(L-Arginino)succinate <=> L-Arginine + Fumarate | cytosol | 4.3.2.1 | - | -

Genes: NODE_5_length_225508_cov_195_853064_172, NODE_2_length_928667_cov_181_761190_134, NODE_2_length_928667_cov_181_761190_757, NODE_5_length_225508_cov_195_853064_8, NODE_1_length_1213536_cov_153_180221_847, NODE_1_length_1213536_cov_153_180221_660, NODE_2_length_928667_cov_181_761190_509, NODE_1_length_1213536_cov_153_180221_373, NODE_1_length_1213536_cov_153_180221_748, NODE_2_length_928667_cov_181_761190_703, NODE_1_length_1213536_cov_153_180221_547, NODE_7_length_113507_cov_229_418593_81, NODE_2_length_928667_cov_181_761190_807, NODE_2_length_928667_cov_181_761190_758, NODE_3_length_481257_cov_229_487344_208

Subsystem: Arginine and proline metabolism